Pantothenate and CoA biosynthesis in Lactiplantibacillus plantarum
Subsystem of Lactobacillus plantarum strain RI-506 (Tjmoutinho/Lactobacillus), a genome-scale metabolic model of Lactiplantibacillus plantarum. It holds 11 reactions and 8 genes.
The model file names no subsystems; reactions are grouped by the subsystem or pathway that their identifiers have in BiGG, VMH, KEGG or MetaCyc, so a group may be only a fragment of its pathway.

reaction | equation | compartment | EC | gene rule | PMID
rxn12510_c: ATP:pantothenate 4'-phosphotransferase | ATP + PAN <-> ADP + H+ + 4-phosphopantothenate | cytosol | 2.7.1.33 | 1590_._370_._peg_._1914 or 1590_._370_._peg_._1914 | -
rxn09177_c: (R)-4'-Phosphopantothenate:L-cysteine ligase | CTP + L-Cysteine + 4-phosphopantothenate -> PPi + CMP + 2 H+ + (R)-4'-Phosphopantothenoyl-L-cysteine | cytosol | 6.3.2.5 | 1590_._370_._peg_._822 | -
rxn03047_c: ATP:pantothenate 4'-phosphotransferase | ATP + N-Pantothenoylcysteine <-> ADP + H+ + (R)-4'-Phosphopantothenoyl-L-cysteine | cytosol | 2.7.1.33 | 1590_._370_._peg_._1914 | -
rxn02341_c: N-[(R)-4'-Phosphopantothenoyl]-L-cysteine carboxy-lyase | H+ + (R)-4'-Phosphopantothenoyl-L-cysteine -> CO2 + Phosphopantetheine | cytosol | 4.1.1.36 | 1590_._370_._peg_._822 and 1590_._370_._peg_._822 | -
rxn02175_c: ATP:pantetheine-4'-phosphate adenylyltransferase | ATP + Phosphopantetheine <-> PPi + Dephospho-CoA | cytosol | 2.7.7.3 | 1590_._370_._peg_._3163 | -
rxn00100_c: ATP:dephospho-CoA 3'-phosphotransferase | ATP + Dephospho-CoA -> ADP + CoA + H+ | cytosol | 2.7.1.24 | 1590_._370_._peg_._1544 | -
rxn02128_c: ATP:pantothenate 4'-phosphotransferase | ATP + Pantetheine <-> ADP + H+ + Phosphopantetheine | cytosol | 2.7.1.33, 2.7.1.34 | 1590_._370_._peg_._1914 | -
rxn12512_c: (R)-4'-Phosphopantothenate:L-cysteine ligase | ATP + L-Cysteine + 4-phosphopantothenate -> PPi + AMP + 2 H+ + (R)-4'-Phosphopantothenoyl-L-cysteine | cytosol | 6.3.2.5, 6.3.2.51 | 1590_._370_._peg_._822 | -
rxn01790_c: (R)-Pantoate:NADP+ 2-oxidoreductase | NADP + Pantoate <-> NADPH + H+ + 2-Dehydropantoate | cytosol | 1.1.1.169 | (1590_._370_._peg_._1274 or 1590_._370_._peg_._1319 or 1590_._370_._peg_._2145) or (1590_._370_._peg_._1274 or 1590_._370_._peg_._1319 or 1590_._370_._peg_._2145) | -
rxn00912_c: 5,10-Methylenetetrahydrofolate:3-methyl-2-oxobutanoate hydroxymethyltransferase | H2O + 3-Methyl-2-oxobutanoate + 5-10-Methylenetetrahydrofolate <-> Tetrahydrofolate + 2-Dehydropantoate | cytosol | 2.1.2.11 | 1590_._370_._peg_._1488 | -
rxn06023_c: CoA:apo-[acyl-carrier-protein] pantetheinephosphotransferase | CoA + apo-ACP -> Adenosine 3-5-bisphosphate + ACP | cytosol | 2.7.8.-, 2.7.8.7 | - | -

Genes: 1590_._370_._peg_._822, 1590_._370_._peg_._1544, 1590_._370_._peg_._3163, 1590_._370_._peg_._1914, 1590_._370_._peg_._1274, 1590_._370_._peg_._1319, 1590_._370_._peg_._2145, 1590_._370_._peg_._1488